Cardiolipin Biosynthesis CL(18:2(9Z,12Z)/20:5(5Z,8Z,11Z,14Z,17Z)/20:5(5Z,8Z,11Z,14Z,17Z)/18:2(9Z,12Z)) (SMP0658518)

Organism: Rattus norvegicus
Category: Metabolite Pathway / Metabolic

Summary
Cardiolipin (CL) is an important component of the inner mitochondrial membrane where it constitutes about 20% of the total lipid composition. It is essential for the optimal function of numerous enzymes that are involved in mitochondrial energy metabolism (Wikipedia). Cardiolipin biosynthesis occurs mainly in the mitochondria, but there also exists an alternative synthesis route for CDP-diacylglycerol that takes place in the endoplasmic reticulum. This second route may supplement this pathway. All membrane-localized enzymes are coloured dark green in the image. First, dihydroxyacetone phosphate (or glycerone phosphate) from glycolysis is used by the cytosolic enzyme glycerol-3-phosphate dehydrogenase [NAD(+)] to synthesize sn-glycerol 3-phosphate. Second, the mitochondrial outer membrane enzyme glycerol-3-phosphate acyltransferase esterifies an acyl-group to the sn-1 position of sn-glycerol 3-phosphate to form 1-acyl-sn-glycerol 3-phosphate (lysophosphatidic acid or LPA). Third, the enzyme 1-acyl-sn-glycerol-3-phosphate acyltransferase converts LPA into phosphatidic acid (PA or 1,2-diacyl-sn-glycerol 3-phosphate) by esterifying an acyl-group to the sn-2 position of the glycerol backbone. PA is then transferred to the inner mitochondrial membrane to continue cardiolipin synthesis. Fourth, magnesium-dependent phosphatidate cytidylyltransferase catalyzes the conversion of PA into CDP-diacylglycerol. Fifth, CDP-diacylglycerol--glycerol-3-phosphate 3-phosphatidyltransferase synthesizes phosphatidylglycerophosphate (PGP). Sixth, phosphatidylglycerophosphatase and protein-tyrosine phosphatase dephosphorylates PGP to form phosphatidylglycerol (PG). Last, cardiolipin synthase catalyzes the synthesis of cardiolipin by transferring a phosphatidyl group from a second CDP-diacylglycerol to PG. It requires a divalent metal cation cofactor.

References
PMID 15057822, PMID 22673903, PMID 15489334, PMID 15632090